Achromobacter xylosoxidans GCA_001299265.1 (cristalzucsd/Achromobacter_xylosoxidans): Folate Metabolism
Organism: Achromobacter xylosoxidans
8 reactions and 18 genes.
The model file names no subsystems; reactions are grouped by the subsystem or pathway that their identifiers have in BiGG, VMH, KEGG or MetaCyc, so a group may be only a fragment of its pathway.

1. Glycolaldehyde dehydrogenase, EC 1.2.1.21
   NAD+ + H2O + Glycolaldehyde -> 2 H+ + Glycolate + NADH  (cytoplasm)
   Genes: G_CUJ42493__46__1 or G_CUJ15567__46__1 or G_CUJ15567__46__1 or G_CUJ15567__46__1 or G_CUI76398__46__1 or G_CUJ54152__46__1 or G_CUJ22208__46__1 or G_CUJ51438__46__1
   Rhea 20004, 20002; KEGG R01333; MetaNetX MNXR100060

2. Formyltetrahydrofolate deformylase, EC 3.5.1.10
   10-Formyltetrahydrofolate + H2O -> H+ + 5,6,7,8-Tetrahydrofolate + Formate  (cytoplasm)
   Genes: G_CUI88132__46__1
   Rhea 19833, 19835; KEGG R00944; MetaNetX MNXR99669

3. Glycine Cleavage System, EC 1.4.4.2, 1.8.1.4, 2.1.2.10
   NAD+ + 5,6,7,8-Tetrahydrofolate + Glycine -> Ammonium + 5,10-Methylenetetrahydrofolate + NADH + CO2  (cytoplasm)
   Genes: (G_CUI78129__46__1 and G_CUJ27475__46__1 and G_CUJ25547__46__1 and G_CUI36044__46__1 and G_CUJ49365__46__1) or (G_CUI95164__46__1 and G_CUI95135__46__1 and G_CUI95148__46__1)
   Rhea 27760, 27759; KEGG R01221; MetaNetX MNXR100330

4. 5,10-methylenetetrahydrofolate reductase (NADH), EC 1.5.1.20
   2 H+ + 5,10-Methylenetetrahydrofolate + NADH -> 5-Methyltetrahydrofolate + NAD+  (cytoplasm)
   Genes: G_CUI93001__46__1
   Rhea 19822, 19823; KEGG R07168; MetaNetX MNXR101751

5. Methylenetetrahydrofolate dehydrogenase (NADP), EC 1.5.1.5
   NADP+ + 5,10-Methylenetetrahydrofolate <-> 5,10-Methenyltetrahydrofolate + NADPH  (cytoplasm)
   Genes: G_CUJ25791__46__1
   Rhea 22814, 22813; KEGG R01220; MetaNetX MNXR101749

6. Tetrahydrofolate aminomethyltransferase, EC 2.1.2.10
   H2O + 5,10-Methenyltetrahydrofolate -> H+ + 5-Formyltetrahydrofolate  (cytoplasm)
   Genes: G_CUI95164__46__1
   Rhea 34770, 34769; KEGG R02300; MetaNetX MNXR99614

7. Aminomethyltransferase, EC 2.1.2.10
   H+ + 5-Formyltetrahydrofolate -> H2O + 5,10-Methenyltetrahydrofolate  (cytoplasm)
   Genes: G_CUI95164__46__1 or G_CUJ65634__46__1
   Rhea 34770, 34769; KEGG R02300; MetaNetX MNXR99614

8. Methenyltetrahydrofolate cyclohydrolase, EC 3.5.4.9, 1.5.1.15
   H2O + 5,10-Methenyltetrahydrofolate <-> 10-Formyltetrahydrofolate + H+  (cytoplasm)
   Genes: G_CUJ25791__46__1
   Rhea 23701, 23700; KEGG R01655; MetaNetX MNXR101748